glycolysis III (from glucose) in Pseudocoprococcus catus
Subsystem of Generated by homology with MetaCyc database (JunGeng/Microbiota-D3), a genome-scale metabolic model of Pseudocoprococcus catus. It holds 9 reactions and 12 genes.

1. glucokinase;alpha-D-glucopyranose 6-kinase;ATP:D-glucose 6-phosphotransferase;hexokinase (GLUCOKIN-RXN), EC 2.7.1.1, 2.7.1.2
   ATP + D-Glucose → ADP + D-glucose-6-phosphate + H+  (system)
   Genes: WP_117528200.1

2. phosphohexose isomerase;phosphoglucose isomerase;glucose-6-phosphate isomerase;Glucose-6-phosphate isomerase;glucose 6-phosphate isomerase (PGLUCISOM-RXN), EC 5.3.1.9
   D-glucose-6-phosphate ⇌ beta-D-fructofuranose 6-phosphate  (system)
   Genes: WP_117527341.1 or WP_117528240.1

3. 6-phosphofructokinase;6-phosphofructose kinase (6PFRUCTPHOS-RXN), EC 2.7.1.11
   ATP + beta-D-fructofuranose 6-phosphate → ADP + beta-D-fructose 1,6-bisphosphate + H+  (system)
   Genes: WP_015512756.1 or WP_015513651.1 or WP_015514994.1

4. fructose-bisphosphate aldolase;fructose-1,6-bisphosphate aldolase;D-fructose-1,6-bisphosphate D-glyceraldehyde-3-phosphate-lyase (glycerone-phosphate-forming);fructose bisphosphate aldolase;D-fructose 1,6-bisphosphate aldolase (F16ALDOLASE-RXN), EC 4.1.2.13
   beta-D-fructose 1,6-bisphosphate ⇌ glycerone phosphate + D-glyceraldehyde 3-phosphate  (system)
   Genes: WP_015513643.1

5. triose phosphate isomerase;D-glyceraldehyde-3-phosphate aldose-ketose-isomerase;triosephosphate isomerase;triose-phosphate isomerase (TRIOSEPISOMERIZATION-RXN), EC 5.3.1.1
   D-glyceraldehyde 3-phosphate ⇌ glycerone phosphate  (system)
   Genes: WP_015514170.1 or WP_117526842.1

6. glyceraldehyde-3-phosphate dehydrogenase;NAD-dependent glyceraldehyde-3-phosphate dehydrogenase;NAD+-dependent glyceraldehyde-3-phosphate dehydrogenase;glyceraldehyde 3-phosphate dehydrogenase (GAPOXNPHOSPHN-RXN), EC 1.2.1.12
   D-glyceraldehyde 3-phosphate + NAD+ + phosphate ⇌ 3-phospho-D-glyceroyl-phosphate + NADH + H+  (system)
   Genes: WP_015514169.1

7. phosphoglycerate kinase;3-phosphoglycerate kinase (PHOSGLYPHOS-RXN), EC 2.7.2.3
   ATP + 3-phospho-D-glycerate ⇌ ADP + 3-phospho-D-glyceroyl-phosphate  (system)
   Genes: WP_015514170.1

8. 2,3-bisphosphoglycerate-independent phosphoglycerate mutase;2,3-bisphosphoglycerate-dependent phosphoglycerate mutase;cofactor-independent phosphoglycerate mutase (3PGAREARR-RXN), EC 5.4.2.12
   2-phospho-D-glycerate ⇌ 3-phospho-D-glycerate  (system)
   Genes: WP_117529228.1

9. enolase;phosphoglycerate enolase;phosphopyruvate hydratase (2PGADEHYDRAT-RXN), EC 4.2.1.11
   2-phospho-D-glycerate ⇌ phosphoenolpyruvate + H2O  (system)
   Genes: WP_117527560.1

Genes: WP_117528200.1, WP_015514169.1, WP_015513643.1, WP_015512756.1, WP_015513651.1, WP_015514994.1, WP_117529228.1, WP_117527560.1, WP_015514170.1, WP_117526842.1, WP_117527341.1, WP_117528240.1